Glycerophospholipid metabolism in Helicobacter cinaedi CCUG 18818 = ATCC BAA-847
Subsystem of 1206745.3 (emmamglass/PATHGENN), a genome-scale metabolic model of Helicobacter cinaedi CCUG 18818 = ATCC BAA-847. It holds 17 reactions and 14 genes.
The model file names no subsystems; reactions are grouped by the subsystem or pathway that their identifiers have in BiGG, VMH, KEGG or MetaCyc, so a group may be only a fragment of its pathway.
The model names genes by KEGG entries, such as hcp:HCN_1709. These are probably homologs, not this organism's own genes.

1. Phosphatidylserine 1-acylhydrolase (rxn06562_c), EC 3.1.1.32
   ps_BS + H2O <=> 2-Acyl-sn-glycero-3-phosphoserine + Carboxylic acid + H+  (cytosol)
   Genes: hcp:HCN_1709 or hbl:XJ32_07440

2. Phosphatidylethanolamine 2-acylhydrolase (rxn06088_c), EC 3.1.1.4
   H2O + Phosphatidylethanolamine <=> L-2-Lysophosphatidylethanolamine + Carboxylic acid + H+  (cytosol)
   Genes: hcp:HCN_1709 or hbl:XJ32_07440

3. Phosphatidylethanolamine 1-acylhydrolase (rxn06089_c), EC 3.1.1.32
   H2O + Phosphatidylethanolamine <=> L-1-Lysophosphatidylethanolamine + Carboxylic acid + H+  (cytosol)
   Genes: hcp:HCN_1709 or hbl:XJ32_07440

4. Phsophatidyl-L-serine carboxy-lyase (rxn06090_c), EC 4.1.1.65
   H+ + ps_BS <=> CO2 + Phosphatidylethanolamine  (cytosol)
   Genes: hcb:HCBAA847_0360 or lst:LSS_02669 or hcb:HCBAA847_1036

5. Phosphatidylethanolamine phosphatidohydrolase (rxn06086_c), EC 3.1.4.4
   Phosphatidylethanolamine + H2O <=> 1,2-diacyl-sn-glycerol 3-phosphate + H+ + Aminoethanol  (cytosol)
   Genes: fsi:Flexsi_0525 or hmr:Hipma_0927

6. Phosphatidylcholine phosphatidohydrolase (rxn05963_c), EC 3.1.4.4
   Lecithin + H2O <=> Choline + H+ + 1,2-diacyl-sn-glycerol 3-phosphate  (cytosol)
   Genes: fsi:Flexsi_0525 or hmr:Hipma_0927

7. CTP:phosphatidate cytidyltransferase (rxn06043_c), EC 2.7.7.41
   CTP + 1,2-diacyl-sn-glycerol 3-phosphate <=> CDP-diacylglycerol + PPi  (cytosol)
   Genes: hcb:HCBAA847_1841

8. CDPdiacylglycerol:sn-glycerol-3-phosphate 3-phosphatidyltransferase (rxn06045_c), EC 2.7.8.5
   Glycerol-3-phosphate + CDP-diacylglycerol <=> CMP + H+ + Phosphatidylglycerophosphate  (cytosol)
   Genes: hcb:HCBAA847_0879

9. Phosphatidylglycerophosphate phosphohydrolase (rxn06080_c), EC 3.1.3.27
   Phosphatidylglycerophosphate + H2O <=> Phosphatidylglycerol + Phosphate  (cytosol)
   Genes: hcb:HCBAA847_1798 or pit:PIN17_A0288

10. cardiolipin synthase (rxn07267_c), EC 2.7.8.-
   2 Phosphatidylglycerol <=> Glycerol + Cardiolipin  (cytosol)
   Genes: elt:FGE20_02105

11. S-Adenosyl-L-methionine:phosphatidylethanolamine N-methyltransferase (rxn06091_c), EC 2.1.1.17
   S-Adenosyl-L-methionine + Phosphatidylethanolamine <=> Phosphatidyl-N-methylethanolamine + S-Adenosyl-homocysteine + H+  (cytosol)
   Genes: boo:E2K80_11675

12. S-Adenosyl-L-Methionine:Phosphatidyl-N-Dimethylethanolamine N-Methyltransferase (rxn32753_c), EC 2.1.1.71
   Phosphatidyl-N-dimethylethanolamine + S-Adenosyl-L-methionine <=> S-Adenosyl-homocysteine + H+ + Lecithin  (cytosol)
   Genes: boo:E2K80_11675

13. Phosphatidyl-N-Methylethanolamine N-Methyltransferase (rxn33063_c), EC 2.1.1.71
   S-Adenosyl-L-methionine + Phosphatidyl-N-methylethanolamine <=> S-Adenosyl-homocysteine + H+ + Phosphatidyl-N-dimethylethanolamine  (cytosol)
   Genes: boo:E2K80_11675

14. Phosphatidylcholine 2-acylhydrolase (rxn15169_c), EC 3.1.1.4
   H2O + Lecithin <=> 2-Lysolecithin + Fatty acid + H+  (cytosol)
   Genes: hcp:HCN_1709 or hbl:XJ32_07440

15. Phosphatidylcholine 1-acylhydrolase (rxn15170_c), EC 3.1.1.32
   H2O + Lecithin <=> 3-Lysolecithin + H+ + Fatty acid  (cytosol)
   Genes: hcp:HCN_1709 or hbl:XJ32_07440

16. 1.1.1.8-RXN (rxn37873_c), EC 1.1.1.94
   Glycerol-3-phosphate + NAD <=> NADH + H+ + Glycerone-phosphate  (cytosol)
   Genes: hcp:HCN_1683

17. Glycerol-3-Phosphate Dehydrogenase (Nad(P)+)-(Nadp) (rxn31786_c), EC 1.1.1.94
   NADP + Glycerol-3-phosphate <=> NADPH + H+ + Glycerone-phosphate  (cytosol)
   Genes: hcp:HCN_1683

Genes: hcb:HCBAA847_1798, pit:PIN17_A0288, fsi:Flexsi_0525, hmr:Hipma_0927, hcp:HCN_1709, hbl:XJ32_07440, elt:FGE20_02105, hcb:HCBAA847_0360, lst:LSS_02669, hcb:HCBAA847_1036, hcp:HCN_1683, hcb:HCBAA847_1841, boo:E2K80_11675, hcb:HCBAA847_0879